One subsystem of AGORA2 Escherichia coli KTE21, a genome-scale metabolic model of Escherichia coli KTE21, version 2.01: 1157 reactions (part 2 of 5).

216. beta-glucuronidase reaction product export N-(4-Hydroxyphenyl)Propanamide (AM5), periplasmatic
   N-(4-Hydroxyphenyl)Propanamide (AM5) [cytosol] => N-(4-Hydroxyphenyl)Propanamide (AM5) [periplasm]

217. N-(4-Hydroxyphenyl)Propanamide (AM5) diffusion extracellular to periplasm
   N-(4-Hydroxyphenyl)Propanamide (AM5) [extracellular space] <=> N-(4-Hydroxyphenyl)Propanamide (AM5) [periplasm]

218. Desmethylnoralfentanil Glucuronide (AM6 Glucuronide) diffusion extracellular to periplasm
   Desmethylnoralfentanil Glucuronide (AM6 Glucuronide) [extracellular space] <=> Desmethylnoralfentanil Glucuronide (AM6 Glucuronide) [periplasm]

219. Glucuronate transport in via proton symport Desmethylnoralfentanil Glucuronide (AM6 Glucuronide), periplasmatic
   Desmethylnoralfentanil Glucuronide (AM6 Glucuronide) [periplasm] + H+ [periplasm] => Desmethylnoralfentanil Glucuronide (AM6 Glucuronide) [cytosol] + H+ [cytosol]

220. beta-glucuronidase reaction product export Desmethylnoralfentanil (AM6), periplasmatic
   Desmethylnoralfentanil (AM6) [cytosol] => Desmethylnoralfentanil (AM6) [periplasm]

221. Desmethylnoralfentanil (AM6) diffusion extracellular to periplasm
   Desmethylnoralfentanil (AM6) [extracellular space] <=> Desmethylnoralfentanil (AM6) [periplasm]

222. Carboxylamiodarone Glucuronide (M19) diffusion extracellular to periplasm
   Carboxylamiodarone Glucuronide (M19) [extracellular space] <=> Carboxylamiodarone Glucuronide (M19) [periplasm]

223. Glucuronate transport in via proton symport Carboxylamiodarone Glucuronide (M19), periplasmatic
   Carboxylamiodarone Glucuronide (M19) [periplasm] + H+ [periplasm] => Carboxylamiodarone Glucuronide (M19) [cytosol] + H+ [cytosol]

224. beta-glucuronidase reaction product export Carboxylamiodarone (M12), periplasmatic
   Carboxylamiodarone (M12) [cytosol] => Carboxylamiodarone (M12) [periplasm]

225. Carboxylamiodarone (M12) diffusion extracellular to periplasm
   Carboxylamiodarone (M12) [extracellular space] <=> Carboxylamiodarone (M12) [periplasm]

226. Amiodarone Glucuronide (M16) diffusion extracellular to periplasm
   Amiodarone Glucuronide (M16) [extracellular space] <=> Amiodarone Glucuronide (M16) [periplasm]

227. Glucuronate transport in via proton symport Amiodarone Glucuronide (M16), periplasmatic
   Amiodarone Glucuronide (M16) [periplasm] + H+ [periplasm] => Amiodarone Glucuronide (M16) [cytosol] + H+ [cytosol]

228. beta-glucuronidase reaction product export Amiodarone, periplasmatic
   Amiodarone [cytosol] => Amiodarone [periplasm]

229. Amiodarone diffusion extracellular to periplasm
   Amiodarone [extracellular space] <=> Amiodarone [periplasm]

230. Amantadine M6 Glucuronide diffusion extracellular to periplasm
   Amantadine M6 Glucuronide [extracellular space] <=> Amantadine M6 Glucuronide [periplasm]

231. Glucuronate transport in via proton symport Amantadine M6 Glucuronide, periplasmatic
   Amantadine M6 Glucuronide [periplasm] + H+ [periplasm] => Amantadine M6 Glucuronide [cytosol] + H+ [cytosol]

232. beta-glucuronidase reaction product export Oxidation Product Of M3 M6, periplasmatic
   Oxidation Product Of M3 M6 [cytosol] => Oxidation Product Of M3 M6 [periplasm]

233. Oxidation Product Of M3 M6 diffusion extracellular to periplasm
   Oxidation Product Of M3 M6 [extracellular space] <=> Oxidation Product Of M3 M6 [periplasm]

234. 4-Aminobenzoylglycine Glucuronide diffusion extracellular to periplasm
   4-Aminobenzoylglycine Glucuronide [extracellular space] <=> 4-Aminobenzoylglycine Glucuronide [periplasm]

235. Glucuronate transport in via proton symport 4-Aminobenzoylglycine Glucuronide, periplasmatic
   4-Aminobenzoylglycine Glucuronide [periplasm] + H+ [periplasm] => 4-Aminobenzoylglycine Glucuronide [cytosol] + H+ [cytosol]

236. beta-glucuronidase reaction product export 4-Aminobenzoylglycine, periplasmatic
   4-Aminobenzoylglycine [cytosol] => 4-Aminobenzoylglycine [periplasm]

237. 4-Aminobenzoylglycine diffusion extracellular to periplasm
   4-Aminobenzoylglycine [extracellular space] <=> 4-Aminobenzoylglycine [periplasm]

238. 7-Amino Nitrozepam diffusion extracellular to periplasm
   7-Amino Nitrozepam [extracellular space] <=> 7-Amino Nitrozepam [periplasm]

239. L-arabinose diffusion extracellular to periplasm
   L-arabinose [extracellular space] <=> L-arabinose [periplasm]

240. L-arabinose transport via ABC system, periplasmatic, EC 3.6.3.17
   L-arabinose [periplasm] + ATP [cytosol] + H2O [cytosol] => ADP [cytosol] + L-arabinose [cytosol] + H+ [cytosol] + phosphate [cytosol]

241. Arbutin diffusion extracellular to periplasm
   Arbutin [extracellular space] <=> Arbutin [periplasm]

242. arbutin transport via PEP:Pyr PTS, periplasmatic
   Arbutin [periplasm] + Phosphoenolpyruvate [cytosol] => Arbutin 6-phosphate [cytosol] + Pyruvate [cytosol]

243. L-arginine diffusion extracellular to periplasm
   L-arginine [extracellular space] <=> L-arginine [periplasm]

244. Y+Lat2 Utilized Transport, periplasmatic
   L-arginine [periplasm] + Ornithine [cytosol] <=> L-arginine [cytosol] + Ornithine [periplasm]

245. ornithine transport via ABC system, periplasmatic, EC 3.6.3.21
   ATP [cytosol] + H2O [cytosol] + Ornithine [periplasm] => ADP [cytosol] + H+ [cytosol] + Ornithine [cytosol] + phosphate [cytosol]

246. putrescine/ornithine antiporter, periplasmatic
   Ornithine [cytosol] + Putrescine [periplasm] <=> Ornithine [periplasm] + Putrescine [cytosol]

247. Ornithine diffusion extracellular to periplasm
   Ornithine [extracellular space] <=> Ornithine [periplasm]

248. putrescine excretion (cytosol to extracellular), periplasmatic
   Putrescine [cytosol] => Putrescine [periplasm]

249. Putrescine-ABC transport, periplasmatic, EC 3.6.3.31
   ATP [cytosol] + H2O [cytosol] + Putrescine [periplasm] => ADP [cytosol] + H+ [cytosol] + phosphate [cytosol] + Putrescine [cytosol]

250. putrescine transport in via proton symport, periplasmatic
   H+ [periplasm] + Putrescine [periplasm] => H+ [cytosol] + Putrescine [cytosol]

251. Putrescine diffusion extracellular to periplasm
   Putrescine [extracellular space] <=> Putrescine [periplasm]

252. L-asparagine diffusion extracellular to periplasm
   L-asparagine [extracellular space] <=> L-asparagine [periplasm]

253. L-asparagine reversible transport via proton symport, periplasmatic
   L-asparagine [periplasm] + H+ [periplasm] <=> L-asparagine [cytosol] + H+ [cytosol]

254. arsenite diffusion extracellular to periplasm
   arsenite [extracellular space] <=> arsenite [periplasm]

255. arsenite transport via diffusion, periplasmatic
   arsenite [periplasm] <=> arsenite [cytosol]

256. arsenate diffusion extracellular to periplasm
   arsenate [extracellular space] <=> arsenate [periplasm]

257. Arsenate transport via permease, periplasmatic
   arsenate [periplasm] <=> arsenate [cytosol]

258. L-aspartate diffusion extracellular to periplasm
   L-aspartate [extracellular space] <=> L-aspartate [periplasm]

259. L-aspartate transport via ABC system, periplasmatic, EC 3.6.3.21
   L-aspartate [periplasm] + ATP [cytosol] + H2O [cytosol] => ADP [cytosol] + L-aspartate [cytosol] + H+ [cytosol] + phosphate [cytosol]

260. Aspartate transport via proton symport (2 H) irreversible, periplasmatic
   L-aspartate [periplasm] + 2 H+ [periplasm] => L-aspartate [cytosol] + 2 H+ [cytosol]

261. L-asparate transport via proton symport (3 H), periplasmatic
   L-aspartate [periplasm] + 3 H+ [periplasm] => L-aspartate [cytosol] + 3 H+ [cytosol]

262. beta-glucuronidase reaction product export atorvastatin-acid, periplasmatic
   atorvastatin-acid [cytosol] => atorvastatin-acid [periplasm]

263. atorvastatin-acid diffusion extracellular to periplasm
   atorvastatin-acid [extracellular space] <=> atorvastatin-acid [periplasm]

264. atorvastatin-acyl-glucuronide / G2 diffusion extracellular to periplasm
   atorvastatin-acyl-glucuronide / G2 [extracellular space] <=> atorvastatin-acyl-glucuronide / G2 [periplasm]

265. Glucuronate transport in via proton symport atorvastatin-acyl-glucuronide / G2, periplasmatic
   atorvastatin-acyl-glucuronide / G2 [periplasm] + H+ [periplasm] => atorvastatin-acyl-glucuronide / G2 [cytosol] + H+ [cytosol]

266. atorvastatin-ether-glucuronide -G1 diffusion extracellular to periplasm
   atorvastatin-ether-glucuronide -G1 [extracellular space] <=> atorvastatin-ether-glucuronide -G1 [periplasm]

267. Glucuronate transport in via proton symport atorvastatin-ether-glucuronide -G1, periplasmatic
   atorvastatin-ether-glucuronide -G1 [periplasm] + H+ [periplasm] => atorvastatin-ether-glucuronide -G1 [cytosol] + H+ [cytosol]

268. atorvastatin-lactone-ether-glucuronide / G3 diffusion extracellular to periplasm
   atorvastatin-lactone-ether-glucuronide / G3 [extracellular space] <=> atorvastatin-lactone-ether-glucuronide / G3 [periplasm]

269. Glucuronate transport in via proton symport atorvastatin-lactone-ether-glucuronide / G3, periplasmatic
   atorvastatin-lactone-ether-glucuronide / G3 [periplasm] + H+ [periplasm] => atorvastatin-lactone-ether-glucuronide / G3 [cytosol] + H+ [cytosol]

270. beta-glucuronidase reaction product export atorvastatin-lactone, periplasmatic
   atorvastatin-lactone [cytosol] => atorvastatin-lactone [periplasm]

271. atorvastatin-lactone diffusion extracellular to periplasm
   atorvastatin-lactone [extracellular space] <=> atorvastatin-lactone [periplasm]

272. Bis-(P-Hydroxy-Phenyl)-Pyridyl-2-Methane Glucuronide diffusion extracellular to periplasm
   Bis-(P-Hydroxy-Phenyl)-Pyridyl-2-Methane Glucuronide [extracellular space] <=> Bis-(P-Hydroxy-Phenyl)-Pyridyl-2-Methane Glucuronide [periplasm]

273. Glucuronate transport in via proton symport Bis-(P-Hydroxy-Phenyl)-Pyridyl-2-Methane Glucuronide, periplasmatic
   Bis-(P-Hydroxy-Phenyl)-Pyridyl-2-Methane Glucuronide [periplasm] + H+ [periplasm] => Bis-(P-Hydroxy-Phenyl)-Pyridyl-2-Methane Glucuronide [cytosol] + H+ [cytosol]

274. beta-glucuronidase reaction product export (Bis-(P-Hydroxyphenyl)-Pyridyl-2-Methane, periplasmatic
   (Bis-(P-Hydroxyphenyl)-Pyridyl-2-Methane [cytosol] => (Bis-(P-Hydroxyphenyl)-Pyridyl-2-Methane [periplasm]

275. (Bis-(P-Hydroxyphenyl)-Pyridyl-2-Methane diffusion extracellular to periplasm
   (Bis-(P-Hydroxyphenyl)-Pyridyl-2-Methane [extracellular space] <=> (Bis-(P-Hydroxyphenyl)-Pyridyl-2-Methane [periplasm]

276. beta-glucuronidase reaction product export BILR 355, periplasmatic
   BILR 355 [cytosol] => BILR 355 [periplasm]

277. BILR 355 diffusion extracellular to periplasm
   BILR 355 [extracellular space] <=> BILR 355 [periplasm]

278. BILR M10 diffusion extracellular to periplasm
   BILR M10 [extracellular space] <=> BILR M10 [periplasm]

279. Glucuronate transport in via proton symport BILR M10, periplasmatic
   BILR M10 [periplasm] + H+ [periplasm] => BILR M10 [cytosol] + H+ [cytosol]

280. BILR M12 diffusion extracellular to periplasm
   BILR M12 [extracellular space] <=> BILR M12 [periplasm]

281. Glucuronate transport in via proton symport BILR M12, periplasmatic
   BILR M12 [periplasm] + H+ [periplasm] => BILR M12 [cytosol] + H+ [cytosol]

282. beta-glucuronidase reaction product export BILR M14, periplasmatic
   BILR M14 [cytosol] => BILR M14 [periplasm]

283. BILR M14 diffusion extracellular to periplasm
   BILR M14 [extracellular space] <=> BILR M14 [periplasm]

284. BILR M15 diffusion extracellular to periplasm
   BILR M15 [extracellular space] <=> BILR M15 [periplasm]

285. Glucuronate transport in via proton symport BILR M15, periplasmatic
   BILR M15 [periplasm] + H+ [periplasm] => BILR M15 [cytosol] + H+ [cytosol]

286. BILR M16 diffusion extracellular to periplasm
   BILR M16 [extracellular space] <=> BILR M16 [periplasm]

287. Glucuronate transport in via proton symport BILR M16, periplasmatic
   BILR M16 [periplasm] + H+ [periplasm] => BILR M16 [cytosol] + H+ [cytosol]

288. beta-glucuronidase reaction product export BILR M7, periplasmatic
   BILR M7 [cytosol] => BILR M7 [periplasm]

289. BILR M7 diffusion extracellular to periplasm
   BILR M7 [extracellular space] <=> BILR M7 [periplasm]

290. Bosentan Glucuronide diffusion extracellular to periplasm
   Bosentan Glucuronide [extracellular space] <=> Bosentan Glucuronide [periplasm]

291. Glucuronate transport in via proton symport Bosentan Glucuronide, periplasmatic
   Bosentan Glucuronide [periplasm] + H+ [periplasm] => Bosentan Glucuronide [cytosol] + H+ [cytosol]

292. beta-glucuronidase reaction product export Bosentan, periplasmatic
   Bosentan [cytosol] => Bosentan [periplasm]

293. Bosentan diffusion extracellular to periplasm
   Bosentan [extracellular space] <=> Bosentan [periplasm]

294. Biotin diffusion extracellular to periplasm
   Biotin [extracellular space] <=> Biotin [periplasm]

295. Biotin uptake via permease (reversible), periplasmatic
   Biotin [periplasm] <=> Biotin [cytosol]

296. butanesulfonate diffusion extracellular to periplasm
   butanesulfonate [extracellular space] <=> butanesulfonate [periplasm]

297. butanesulfonate transport via ABC system, periplasmatic
   ATP [cytosol] + butanesulfonate [periplasm] + H2O [cytosol] => ADP [cytosol] + butanesulfonate [cytosol] + H+ [cytosol] + phosphate [cytosol]

298. butyrate diffusion extracellular to periplasm
   Butyrate [extracellular space] <=> Butyrate [periplasm]

299. Butyrate Transport via Proton Symport, Reversible, periplasmatic
   Butyrate [periplasm] + H+ [periplasm] <=> Butyrate [cytosol] + H+ [cytosol]

300. Benzamide transport via proton symport, periplasm
   Benzamide [periplasm] + H+ [periplasm] <=> Benzamide [cytosol] + H+ [cytosol]

301. Benzoic Acid Glucuronide diffusion extracellular to periplasm
   Benzoic Acid Glucuronide [extracellular space] <=> Benzoic Acid Glucuronide [periplasm]

302. Glucuronate transport in via proton symport Benzoic Acid Glucuronide, periplasmatic
   Benzoic Acid Glucuronide [periplasm] + H+ [periplasm] => Benzoic Acid Glucuronide [cytosol] + H+ [cytosol]

303. beta-glucuronidase reaction product export Benzoate, periplasmatic
   benzoate [cytosol] => benzoate [periplasm]

304. benzoate diffusion extracellular to periplasm
   benzoate [extracellular space] <=> benzoate [periplasm]

305. chenodeoxycholate diffusion extracellular to periplasm
   chenodeoxycholate [extracellular space] <=> chenodeoxycholate [periplasm]

306. Bile acid transport, chenodeoxycholate, periplasmatic
   chenodeoxycholate [periplasm] + H+ [periplasm] <=> chenodeoxycholate [cytosol] + H+ [cytosol]

307. calcium(2+) diffusion extracellular to periplasm, EC 3.6.3.8
   calcium(2+) [extracellular space] <=> calcium(2+) [periplasm]

308. Calcium transport via proton antiport, irreversible, periplasmatic
   calcium(2+) [periplasm] + H+ [cytosol] => calcium(2+) [cytosol] + H+ [periplasm]

309. S-carboxy ibuprofen glucuronide diffusion extracellular to periplasm
   S-carboxy ibuprofen glucuronide [extracellular space] <=> S-carboxy ibuprofen glucuronide [periplasm]

310. Glucuronate transport in via proton symport (in),S-carboxy ibuprofen glucuronide, periplasmatic
   S-carboxy ibuprofen glucuronide [periplasm] + H+ [periplasm] => S-carboxy ibuprofen glucuronide [cytosol] + H+ [cytosol]

311. beta-glucuronidase reaction product export,S-carboxy ibuprofen, periplasmatic
   S-carboxy ibuprofen [cytosol] => S-carboxy ibuprofen [periplasm]

312. S-carboxy ibuprofen diffusion extracellular to periplasm
   S-carboxy ibuprofen [extracellular space] <=> S-carboxy ibuprofen [periplasm]

313. Cob(I)alamin diffusion extracellular to periplasm
   Cob(I)alamin [extracellular space] <=> Cob(I)alamin [periplasm]

314. Cob(1)alamin transport via ABC system, periplasmatic, EC 3.6.3.33
   ATP [cytosol] + Cob(I)alamin [periplasm] + H2O [cytosol] => ADP [cytosol] + Cob(I)alamin [cytosol] + H+ [cytosol] + phosphate [cytosol]

315. Cobalamin secretion, periplasmatic
   Cob(I)alamin [cytosol] => Cob(I)alamin [periplasm]

316. Cob(II)alamin diffusion extracellular to periplasm
   Cob(II)alamin [extracellular space] <=> Cob(II)alamin [periplasm]

317. Cob(II)alamin transport via ABC system, periplasmatic
   ATP [cytosol] + Cob(II)alamin [periplasm] + H2O [cytosol] => ADP [cytosol] + Cob(II)alamin [cytosol] + H+ [cytosol] + phosphate [cytosol]

318. Carbamazepine Glucuronide diffusion extracellular to periplasm
   Carbamazepine Glucuronide [extracellular space] <=> Carbamazepine Glucuronide [periplasm]

319. Glucuronate transport in via proton symport Carbamazepine Glucuronide, periplasmatic
   Carbamazepine Glucuronide [periplasm] + H+ [periplasm] => Carbamazepine Glucuronide [cytosol] + H+ [cytosol]

320. beta-glucuronidase reaction product export Carbamazepine, periplasmatic
   Carbamazepine [cytosol] => Carbamazepine [periplasm]

321. Carbamazepine diffusion extracellular to periplasm
   Carbamazepine [extracellular space] <=> Carbamazepine [periplasm]

322. cadmium transport out via ABC system, periplasmatic
   ATP [cytosol] + Cadmium [cytosol] + H2O [cytosol] => ADP [cytosol] + Cadmium [periplasm] + H+ [cytosol] + phosphate [cytosol]

323. Cadmium diffusion extracellular to periplasm
   Cadmium [extracellular space] <=> Cadmium [periplasm]

324. CD6168 Glucuronide diffusion extracellular to periplasm
   CD6168 Glucuronide [extracellular space] <=> CD6168 Glucuronide [periplasm]

325. Glucuronate transport in via proton symport CD6168 Glucuronide, periplasmatic
   CD6168 Glucuronide [periplasm] + H+ [periplasm] => CD6168 Glucuronide [cytosol] + H+ [cytosol]

326. beta-glucuronidase reaction product export CD6168, periplasmatic
   CD6168 [cytosol] => CD6168 [periplasm]

327. CD6168 diffusion extracellular to periplasm
   CD6168 [extracellular space] <=> CD6168 [periplasm]

328. cellobiose diffusion extracellular to periplasm
   cellobiose [extracellular space] <=> cellobiose [periplasm]

329. cellobiose transport via PEPPyr PTS, periplasmatic
   cellobiose [periplasm] + Phosphoenolpyruvate [cytosol] => 6-Phospho-beta-D-glucosyl-(1,4)-D-glucose [cytosol] + Pyruvate [cytosol]

330. L-cysteinylglycine diffusion extracellular to periplasm
   L-cysteinylglycine [extracellular space] <=> L-cysteinylglycine [periplasm]

331. L-cysteinylglycine transport via ABC system, periplasmatic
   ATP [cytosol] + L-cysteinylglycine [periplasm] + H2O [cytosol] => ADP [cytosol] + L-cysteinylglycine [cytosol] + H+ [cytosol] + phosphate [cytosol]

332. Chloramphenicol 3-Glucuronide diffusion extracellular to periplasm
   Chloramphenicol 3-Glucuronide [extracellular space] <=> Chloramphenicol 3-Glucuronide [periplasm]

333. Glucuronate transport in via proton symport Chloramphenicol 3-Glucuronide, periplasmatic
   Chloramphenicol 3-Glucuronide [periplasm] + H+ [periplasm] => Chloramphenicol 3-Glucuronide [cytosol] + H+ [cytosol]

334. beta-glucuronidase reaction product export Chloramphenicol, periplasmatic
   Chloramphenicol [cytosol] => Chloramphenicol [periplasm]

335. Chloramphenicol diffusion extracellular to periplasm
   Chloramphenicol [extracellular space] <=> Chloramphenicol [periplasm]

336. Cholate diffusion extracellular to periplasm
   Cholate [extracellular space] <=> Cholate [periplasm]

337. Bile acid transport, cholate, periplasmatic
   Cholate [periplasm] + H+ [periplasm] <=> Cholate [cytosol] + H+ [cytosol]

338. Choline diffusion extracellular to periplasm
   Choline [extracellular space] <=> Choline [periplasm]

339. choline transport via proton symport, reversible, periplasmatic
   Choline [periplasm] + H+ [periplasm] <=> Choline [cytosol] + H+ [cytosol]

340. Citrate diffusion extracellular to periplasm
   Citrate [extracellular space] <=> Citrate [periplasm]

341. Citrate transport via succinate antiport, periplasmatic
   Citrate [periplasm] + Succinate [cytosol] <=> Citrate [cytosol] + Succinate [periplasm]

342. succinate transport via proton symport (2 H), periplasmatic
   2 H+ [periplasm] + Succinate [periplasm] => 2 H+ [cytosol] + Succinate [cytosol]

343. Succinate transport via diffusion, periplasmatic
   Succinate [cytosol] <=> Succinate [periplasm]

344. Succintate transport via proton symport (3 H), periplasmatic
   3 H+ [periplasm] + Succinate [periplasm] => 3 H+ [cytosol] + Succinate [cytosol]

345. Succinate diffusion extracellular to periplasm
   Succinate [extracellular space] <=> Succinate [periplasm]

346. iron (III) dicitrate transport via ABC system, periplasmatic
   ATP [cytosol] + 2 Citrate [periplasm] + Fe3+ [periplasm] + H2O [cytosol] => ADP [cytosol] + 2 Citrate [cytosol] + Fe3+ [cytosol] + H+ [cytosol] + phosphate [cytosol]

347. Carboxycelecoxib Glucuronide diffusion extracellular to periplasm
   Carboxycelecoxib Glucuronide [extracellular space] <=> Carboxycelecoxib Glucuronide [periplasm]

348. Glucuronate transport in via proton symport Carboxycelecoxib Glucuronide, periplasmatic
   Carboxycelecoxib Glucuronide [periplasm] + H+ [periplasm] => Carboxycelecoxib Glucuronide [cytosol] + H+ [cytosol]

349. beta-glucuronidase reaction product export Carboxycelecoxib, periplasmatic
   Carboxycelecoxib [cytosol] => Carboxycelecoxib [periplasm]

350. Carboxycelecoxib diffusion extracellular to periplasm
   Carboxycelecoxib [extracellular space] <=> Carboxycelecoxib [periplasm]

351. Celecoxib Glucuronide diffusion extracellular to periplasm
   Celecoxib Glucuronide [extracellular space] <=> Celecoxib Glucuronide [periplasm]

352. Glucuronate transport in via proton symport Celecoxib Glucuronide, periplasmatic
   Celecoxib Glucuronide [periplasm] + H+ [periplasm] => Celecoxib Glucuronide [cytosol] + H+ [cytosol]

353. beta-glucuronidase reaction product export Celecoxib, periplasmatic
   Celecoxib [cytosol] => Celecoxib [periplasm]

354. Celecoxib diffusion extracellular to periplasm
   Celecoxib [extracellular space] <=> Celecoxib [periplasm]

355. beta-glucuronidase reaction product export Clopidogrel Carboxylic Acid, periplasmatic
   Clopidogrel Carboxylic Acid [cytosol] => Clopidogrel Carboxylic Acid [periplasm]

356. Clopidogrel Carboxylic Acid diffusion extracellular to periplasm
   Clopidogrel Carboxylic Acid [extracellular space] <=> Clopidogrel Carboxylic Acid [periplasm]

357. Clopidogrel Acyl-Beta-D-Glucuronide diffusion extracellular to periplasm
   Clopidogrel Acyl-Beta-D-Glucuronide [extracellular space] <=> Clopidogrel Acyl-Beta-D-Glucuronide [periplasm]

358. Glucuronate transport in via proton symport Clopidogrel Acyl-Beta-D-Glucuronide, periplasmatic
   Clopidogrel Acyl-Beta-D-Glucuronide [periplasm] + H+ [periplasm] => Clopidogrel Acyl-Beta-D-Glucuronide [cytosol] + H+ [cytosol]

359. Chloride diffusion extracellular to periplasm
   Chloride [extracellular space] <=> Chloride [periplasm]

360. Major Facilitator(MFS) TCDB:2.A.1.14.6, periplasmatic
   Chloride [periplasm] <=> Chloride [cytosol]

361. carbon dioxide diffusion extracellular to periplasm
   CO2 [extracellular space] <=> CO2 [periplasm]

362. CO2 Transporter via Diffusion, periplasmatic
   CO2 [periplasm] <=> CO2 [cytosol]

363. Co2+ diffusion extracellular to periplasm
   Co2+ [extracellular space] <=> Co2+ [periplasm]

364. cobalt transport in/out via permease (no H+), periplasmatic
   Co2+ [cytosol] <=> Co2+ [periplasm]

365. L-Carnitine diffusion extracellular to periplasm
   L-Carnitine [extracellular space] <=> L-Carnitine [periplasm]

366. Carnitine/butyrobetaine antiporter, periplasmatic
   L-Carnitine [periplasm] + gamma-butyrobetaine [cytosol] <=> L-Carnitine [cytosol] + gamma-butyrobetaine [periplasm]

367. gamma-butyrobetaine diffusion extracellular to periplasm
   gamma-butyrobetaine [extracellular space] <=> gamma-butyrobetaine [periplasm]

368. beta-glucuronidase reaction product export cerivastatin-M1, periplasmatic
   cerivastatin-M1 [cytosol] => cerivastatin-M1 [periplasm]

369. cerivastatin-M1 diffusion extracellular to periplasm
   cerivastatin-M1 [extracellular space] <=> cerivastatin-M1 [periplasm]

370. beta-glucuronidase reaction product export cerivastatin-M23, periplasmatic
   cerivastatin-M23 [cytosol] => cerivastatin-M23 [periplasm]

371. cerivastatin-M23 diffusion extracellular to periplasm
   cerivastatin-M23 [extracellular space] <=> cerivastatin-M23 [periplasm]

372. cytosine diffusion extracellular to periplasm
   cytosine [extracellular space] <=> cytosine [periplasm]

373. cytosine transport in via proton symport, periplasmatic
   cytosine [periplasm] + H+ [periplasm] => cytosine [cytosol] + H+ [cytosol]

374. crotonobetaine diffusion extracellular to periplasm
   crotonobetaine [extracellular space] <=> crotonobetaine [periplasm]

375. Crotonobetaine transport, periplasmatic
   crotonobetaine [cytosol] => crotonobetaine [periplasm]

376. Cu2+ diffusion extracellular to periplasm
   Cu2+ [extracellular space] <=> Cu2+ [periplasm]

377. Copper transport via ABC system, periplasmatic
   ATP [cytosol] + Cu2+ [periplasm] + H2O [cytosol] => ADP [cytosol] + Cu2+ [cytosol] + H+ [cytosol] + phosphate [cytosol]

378. Copper export via ATPase, periplasmatic
   ATP [cytosol] + Cu2+ [cytosol] + H2O [cytosol] => ADP [cytosol] + Cu2+ [periplasm] + H+ [cytosol] + phosphate [cytosol]

379. cerivastatin-M1-glucuronide diffusion extracellular to periplasm
   cerivastatin-M1-glucuronide [extracellular space] <=> cerivastatin-M1-glucuronide [periplasm]

380. Glucuronate transport in via proton symport cerivastatin-M1-glucuronide, periplasmatic
   cerivastatin-M1-glucuronide [periplasm] + H+ [periplasm] => cerivastatin-M1-glucuronide [cytosol] + H+ [cytosol]

381. cerivastatin-M23-glucuronide diffusion extracellular to periplasm
   cerivastatin-M23-glucuronide [extracellular space] <=> cerivastatin-M23-glucuronide [periplasm]

382. Glucuronate transport in via proton symport cerivastatin-M23-glucuronide, periplasmatic
   cerivastatin-M23-glucuronide [periplasm] + H+ [periplasm] => cerivastatin-M23-glucuronide [cytosol] + H+ [cytosol]

383. Cyanate diffusion extracellular to periplasm
   Cyanate [extracellular space] <=> Cyanate [periplasm]

384. Cyanate transport via proton symport, periplasmatic
   Cyanate [periplasm] + H+ [periplasm] => Cyanate [cytosol] + H+ [cytosol]

385. Cytidine diffusion extracellular to periplasm
   Cytidine [extracellular space] <=> Cytidine [periplasm]

386. cytidine transport in via proton symport, periplasmatic
   Cytidine [periplasm] + H+ [periplasm] => Cytidine [cytosol] + H+ [cytosol]

387. Cytidine Transport in via Sodium Symport, periplasmatic
   Cytidine [periplasm] + Sodium [periplasm] => Cytidine [cytosol] + Sodium [cytosol]

388. Clonazepam diffusion extracellular to periplasm
   Clonazepam [extracellular space] <=> Clonazepam [periplasm]

389. Deaminated Amiodarone Glucuronide (M14) diffusion extracellular to periplasm
   Deaminated Amiodarone Glucuronide (M14) [extracellular space] <=> Deaminated Amiodarone Glucuronide (M14) [periplasm]

390. Glucuronate transport in via proton symport Deaminated Amiodarone Glucuronide (M14), periplasmatic
   Deaminated Amiodarone Glucuronide (M14) [periplasm] + H+ [periplasm] => Deaminated Amiodarone Glucuronide (M14) [cytosol] + H+ [cytosol]

391. beta-glucuronidase reaction product export Deaminated Amiodarone (M5), periplasmatic
   Deaminated Amiodarone (M5) [cytosol] => Deaminated Amiodarone (M5) [periplasm]

392. Deaminated Amiodarone (M5) diffusion extracellular to periplasm
   Deaminated Amiodarone (M5) [extracellular space] <=> Deaminated Amiodarone (M5) [periplasm]

393. 2-deoxyadenosine diffusion extracellular to periplasm
   2-deoxyadenosine [extracellular space] <=> 2-deoxyadenosine [periplasm]

394. deoxyadenosine transport in via proton symport reversible, periplasmatic
   2-deoxyadenosine [periplasm] + H+ [periplasm] <=> 2-deoxyadenosine [cytosol] + H+ [cytosol]

395. Diclofenac Acyl Glucuronide diffusion extracellular to periplasm
   Diclofenac Acyl Glucuronide [extracellular space] <=> Diclofenac Acyl Glucuronide [periplasm]

396. Glucuronate transport in via proton symport Diclofenac Acyl Glucuronide, periplasmatic
   Diclofenac Acyl Glucuronide [periplasm] + H+ [periplasm] => Diclofenac Acyl Glucuronide [cytosol] + H+ [cytosol]

397. beta-glucuronidase reaction product export Diclofenac, periplasmatic
   Diclofenac [cytosol] => Diclofenac [periplasm]

398. Diclofenac diffusion extracellular to periplasm
   Diclofenac [extracellular space] <=> Diclofenac [periplasm]

399. deoxycholic acid diffusion extracellular to periplasm
   deoxycholic acid [extracellular space] <=> deoxycholic acid [periplasm]

400. Deoxycytidine diffusion extracellular to periplasm
   Deoxycytidine [extracellular space] <=> Deoxycytidine [periplasm]

401. deoxycytidine transport in via proton symport reversible, periplasmatic
   Deoxycytidine [periplasm] + H+ [periplasm] <=> Deoxycytidine [cytosol] + H+ [cytosol]

402. Di-N-Desethylamiodarone Glucuronide Conjugate (DDEA_Glc)  diffusion extracellular to periplasm
   Di-N-Desethylamiodarone Glucuronide Conjugate (DDEA_Glc) [extracellular space] <=> Di-N-Desethylamiodarone Glucuronide Conjugate (DDEA_Glc) [periplasm]

403. Glucuronate transport in via proton symport Di-N-Desethylamiodarone Glucuronide Conjugate (DDEA_Glc), periplasmatic
   Di-N-Desethylamiodarone Glucuronide Conjugate (DDEA_Glc) [periplasm] + H+ [periplasm] => Di-N-Desethylamiodarone Glucuronide Conjugate (DDEA_Glc) [cytosol] + H+ [cytosol]

404. beta-glucuronidase reaction product export Di-N-Desethylamiodarone (DDEA), periplasmatic
   Di-N-Desethylamiodarone (DDEA) [cytosol] => Di-N-Desethylamiodarone (DDEA) [periplasm]

405. Di-N-Desethylamiodarone (DDEA)  diffusion extracellular to periplasm
   Di-N-Desethylamiodarone (DDEA) [extracellular space] <=> Di-N-Desethylamiodarone (DDEA) [periplasm]

406. Desmethylastemozole Glucuronide diffusion extracellular to periplasm
   Desmethylastemozole Glucuronide [extracellular space] <=> Desmethylastemozole Glucuronide [periplasm]

407. Glucuronate transport in via proton symport Desmethylastemozole Glucuronide, periplasmatic
   Desmethylastemozole Glucuronide [periplasm] + H+ [periplasm] => Desmethylastemozole Glucuronide [cytosol] + H+ [cytosol]

408. beta-glucuronidase reaction product export Desmethylastemizole, periplasmatic
   Desmethylastemizole [cytosol] => Desmethylastemizole [periplasm]

409. Desmethylastemizole diffusion extracellular to periplasm
   Desmethylastemizole [extracellular space] <=> Desmethylastemizole [periplasm]

410. Gemcitabine diffusion extracellular to periplasm
   Gemcitabine [extracellular space] <=> Gemcitabine [periplasm]

411. Cytidine Deaminase (Gemcitabine), periplasmatic
   Gemcitabine + H2O + H+ => 2,2-Difluorodeoxyuridine + Ammonium  (periplasm)

412. 2,2-Difluorodeoxyuridine diffusion extracellular to periplasm
   2,2-Difluorodeoxyuridine [extracellular space] <=> 2,2-Difluorodeoxyuridine [periplasm]

413. glycochenodeoxycholate diffusion extracellular to periplasm
   glycochenodeoxycholate [extracellular space] <=> glycochenodeoxycholate [periplasm]

414. Deoxyguanosine diffusion extracellular to periplasm
   Deoxyguanosine [extracellular space] <=> Deoxyguanosine [periplasm]

415. deoxyguanosine transport in via proton symport, periplasmatic
   Deoxyguanosine [periplasm] + H+ [periplasm] => Deoxyguanosine [cytosol] + H+ [cytosol]

416. 5,6-Dihydro-5-fluorouracil diffusion extracellular to periplasm
   5,6-Dihydro-5-fluorouracil [extracellular space] <=> 5,6-Dihydro-5-fluorouracil [periplasm]

417. 5,6-Dihydro 5-Fluoro Uracil Transport via Faciliated Diffusion, periplasmatic
   5,6-Dihydro-5-fluorouracil [periplasm] <=> 5,6-Dihydro-5-fluorouracil [cytosol]

418. 2,3-dihydroxicinnamic acid diffusion extracellular to periplasm
   2,3-dihydroxicinnamic acid [extracellular space] <=> 2,3-dihydroxicinnamic acid [periplasm]

419. 2,3-dihydroxicinnamic acid transport in via proton symport reversible, periplasmatic
   2,3-dihydroxicinnamic acid [periplasm] + H+ [periplasm] <=> 2,3-dihydroxicinnamic acid [cytosol] + H+ [cytosol]

420. 3-(2,3-Dihydroxyphenyl)propanoate diffusion extracellular to periplasm
   3-(2,3-Dihydroxyphenyl)propanoate [extracellular space] <=> 3-(2,3-Dihydroxyphenyl)propanoate [periplasm]

421. 3-(2,3-Dihydroxyphenyl)propanoate transport in via proton symport reversible, periplasmatic
   3-(2,3-Dihydroxyphenyl)propanoate [periplasm] + H+ [periplasm] <=> 3-(2,3-Dihydroxyphenyl)propanoate [cytosol] + H+ [cytosol]

422. Digoxin 16-Glucuronide diffusion extracellular to periplasm
   Digoxin 16-Glucuronide [extracellular space] <=> Digoxin 16-Glucuronide [periplasm]

423. Glucuronate transport in via proton symport Digoxin 16-Glucuronide, periplasmatic
   Digoxin 16-Glucuronide [periplasm] + H+ [periplasm] => Digoxin 16-Glucuronide [cytosol] + H+ [cytosol]

424. beta-glucuronidase reaction product export Digoxin, periplasmatic
   Digoxin [cytosol] => Digoxin [periplasm]

425. Digoxin diffusion extracellular to periplasm
   Digoxin [extracellular space] <=> Digoxin [periplasm]

426. Deoxyinosine diffusion extracellular to periplasm
   Deoxyinosine [extracellular space] <=> Deoxyinosine [periplasm]

427. deoxyinosine transport in via proton symport, periplasmatic
   Deoxyinosine [periplasm] + H+ [periplasm] => Deoxyinosine [cytosol] + H+ [cytosol]

428. Deleobuvir Glucuronide diffusion extracellular to periplasm
   Deleobuvir Glucuronide [extracellular space] <=> Deleobuvir Glucuronide [periplasm]

429. Glucuronate transport in via proton symport Deleobuvir Glucuronide, periplasmatic
   Deleobuvir Glucuronide [periplasm] + H+ [periplasm] => Deleobuvir Glucuronide [cytosol] + H+ [cytosol]

430. beta-glucuronidase reaction product export Deleobuvir, periplasmatic
   Deleobuvir [cytosol] => Deleobuvir [periplasm]

431. Deleobuvir diffusion extracellular to periplasm
   Deleobuvir [extracellular space] <=> Deleobuvir [periplasm]

432. Dimethylamine diffusion extracellular to periplasm
   Dimethylamine [extracellular space] <=> Dimethylamine [periplasm]

433. Dimethylamine transport via proton symport, reversible, periplasmatic
   Dimethylamine [periplasm] + H+ [periplasm] <=> Dimethylamine [cytosol] + H+ [cytosol]

434. Dimethyl sulfoxide diffusion extracellular to periplasm
   Dimethyl sulfoxide [extracellular space] <=> Dimethyl sulfoxide [periplasm]

435. Dimethyl sulfide diffusion extracellular to periplasm
   Dimethyl sulfide [extracellular space] <=> Dimethyl sulfide [periplasm]

436. beta-glucuronidase reaction product export 5-O-Desmethyl Donepezil, periplasmatic
   5-O-Desmethyl Donepezil [cytosol] => 5-O-Desmethyl Donepezil [periplasm]

437. 5-O-Desmethyl Donepezil diffusion extracellular to periplasm
   5-O-Desmethyl Donepezil [extracellular space] <=> 5-O-Desmethyl Donepezil [periplasm]

438. beta-glucuronidase reaction product export 6-O-Desmethyldonepezil, periplasmatic
   6-O-Desmethyldonepezil [cytosol] => 6-O-Desmethyldonepezil [periplasm]

439. 6-O-Desmethyldonepezil diffusion extracellular to periplasm
   6-O-Desmethyldonepezil [extracellular space] <=> 6-O-Desmethyldonepezil [periplasm]

440. Donepezil Metabolite M11 diffusion extracellular to periplasm
   Donepezil Metabolite M11 [extracellular space] <=> Donepezil Metabolite M11 [periplasm]

441. Glucuronate transport in via proton symport Donepezil Metabolite M11, periplasmatic
   Donepezil Metabolite M11 [periplasm] + H+ [periplasm] => Donepezil Metabolite M11 [cytosol] + H+ [cytosol]

442. Donepezil Metabolite M12 diffusion extracellular to periplasm
   Donepezil Metabolite M12 [extracellular space] <=> Donepezil Metabolite M12 [periplasm]

443. Glucuronate transport in via proton symport Donepezil Metabolite M12, periplasmatic
   Donepezil Metabolite M12 [periplasm] + H+ [periplasm] => Donepezil Metabolite M12 [cytosol] + H+ [cytosol]

444. Donepezil Metabolite M13 diffusion extracellular to periplasm
   Donepezil Metabolite M13 [extracellular space] <=> Donepezil Metabolite M13 [periplasm]

445. Glucuronate transport in via proton symport Donepezil Metabolite M13, periplasmatic
   Donepezil Metabolite M13 [periplasm] + H+ [periplasm] => Donepezil Metabolite M13 [cytosol] + H+ [cytosol]

446. Donepezil Metabolite M14 diffusion extracellular to periplasm
   Donepezil Metabolite M14 [extracellular space] <=> Donepezil Metabolite M14 [periplasm]

447. Glucuronate transport in via proton symport Donepezil Metabolite M14, periplasmatic
   Donepezil Metabolite M14 [periplasm] + H+ [periplasm] => Donepezil Metabolite M14 [cytosol] + H+ [cytosol]

448. beta-glucuronidase reaction product export Donepezil Metabolite M9, periplasmatic
   Donepezil Metabolite M9 [cytosol] => Donepezil Metabolite M9 [periplasm]

449. Donepezil Metabolite M9 diffusion extracellular to periplasm
   Donepezil Metabolite M9 [extracellular space] <=> Donepezil Metabolite M9 [periplasm]

450. Etravarine Dihydroxylated Glucuronide diffusion extracellular to periplasm
   Etravarine Dihydroxylated Glucuronide [extracellular space] <=> Etravarine Dihydroxylated Glucuronide [periplasm]

451. Glucuronate transport in via proton symport Etravarine Dihydroxylated Glucuronide, periplasmatic
   Etravarine Dihydroxylated Glucuronide [periplasm] + H+ [periplasm] => Etravarine Dihydroxylated Glucuronide [cytosol] + H+ [cytosol]

452. beta-glucuronidase reaction product export Etravarine Dihydroxylated (M4  M5  M6), periplasmatic
   Etravarine Dihydroxylated (M4, M5, M6) [cytosol] => Etravarine Dihydroxylated (M4, M5, M6) [periplasm]

453. Etravarine Dihydroxylated (M4, M5, M6) diffusion extracellular to periplasm
   Etravarine Dihydroxylated (M4, M5, M6) [extracellular space] <=> Etravarine Dihydroxylated (M4, M5, M6) [periplasm]

454. Dihydroxyvoriconazole Glucuronide diffusion extracellular to periplasm
   Dihydroxyvoriconazole Glucuronide [extracellular space] <=> Dihydroxyvoriconazole Glucuronide [periplasm]

455. Glucuronate transport in via proton symport Dihydroxyvoriconazole Glucuronide, periplasmatic
   Dihydroxyvoriconazole Glucuronide [periplasm] + H+ [periplasm] => Dihydroxyvoriconazole Glucuronide [cytosol] + H+ [cytosol]

Subsystem: Transport, periplasmatic